Transport [c, erm] in Saccharomyces cerevisiae S288C
Subsystem of Model Exported from COBRA Toolbox (hongzhonglu/yeast_GEM_multi_omics_analysis), a genome-scale metabolic model of Saccharomyces cerevisiae S288C. It holds 72 reactions and 3 genes.

1. laurate transport, cytoplasm-ER membrane
   laurate (s_1065) <-> laurate (s_2832)  (cytoplasm)

2. myristate transport, cytoplasm-ER membrane
   myristate (s_1161) <-> myristate (s_2835)  (cytoplasm)

3. palmitate transport, cytoplasm-ER membrane
   palmitate (s_1286) <-> palmitate (s_2836)  (cytoplasm)

4. palmitoleate transport, cytoplasm-ER membrane
   palmitoleate (s_1293) <-> palmitoleate (s_2837)  (cytoplasm)

5. stearate transport, cytoplasm-ER membrane
   stearate (s_1449) <-> stearate (s_2838)  (cytoplasm)

6. oleate transport, cytoplasm-ER membrane
   oleate (s_1260) <-> oleate (s_2839)  (cytoplasm)

7. malonyl-CoA transport, cytoplasm-ER membrane
   malonyl-CoA (s_1101) <-> malonyl-CoA (s_2782)  (cytoplasm)

8. lauroyl-CoA transport, cytoplasm-ER membrane
   lauroyl-CoA (s_1073) <-> lauroyl-CoA (s_2781)  (cytoplasm)

9. myristoyl-CoA transport, cytoplasm-ER membrane
   myristoyl-CoA (s_1176) <-> myristoyl-CoA (s_2787)  (cytoplasm)

10. palmitoyl-CoA transport, cytoplasm-ER membrane
   palmitoyl-CoA (s_1302) <-> palmitoyl-CoA (s_2789)  (cytoplasm)

11. palmitoleoyl-CoA transport, cytoplasm-ER membrane
   palmitoleoyl-CoA(4-) (s_2877) <-> palmitoleoyl-CoA(4-) (s_2819)  (cytoplasm)

12. stearoyl-CoA transport, cytoplasm-ER membrane
   stearoyl-CoA (s_1454) <-> stearoyl-CoA (s_2791)  (cytoplasm)

13. oleoyl-CoA transport, cytoplasm-ER membrane
   oleoyl-CoA (s_1262) <-> oleoyl-CoA (s_2821)  (cytoplasm)

14. icosanoyl-CoA transport, cytoplasm-ER membrane
   icosanoyl-CoA (s_2878) <-> icosanoyl-CoA (s_2793)  (cytoplasm)

15. docosanoyl-CoA transport, cytoplasm-ER membrane
   docosanoyl-CoA (s_2880) <-> docosanoyl-CoA (s_2795)  (cytoplasm)

16. tetracosanoyl-CoA transport, cytoplasm-ER membrane
   tetracosanoyl-CoA (s_1479) <-> tetracosanoyl-CoA (s_2797)  (cytoplasm)

17. hexacosanoyl-CoA transport, cytoplasm-ER membrane
   hexacosanoyl-CoA (s_0816) <-> hexacosanoyl-CoA (s_2816)  (cytoplasm)

18. H+ transport, cytoplasm-ER membrane
   H+ (s_0794) <-> H+ (s_2783)  (cytoplasm)

19. H2O transport, cytoplasm-ER membrane
   H2O (s_0803) <-> H2O (s_2808)  (cytoplasm)
   Genes: AQY2 [YLL052C] or AQY1 [YPR192W]

20. CO2 transport, cytoplasm-ER membrane
   CO2 (s_0456) <-> CO2 (s_2784)  (cytoplasm)

21. coenzyme A transport, cytoplasm-ER membrane
   CoA (s_0529) <-> CoA (s_2785)  (cytoplasm)

22. NADPH transport, cytoplasm-ER membrane
   NADPH (s_1212) <-> NADPH (s_2799)  (cytoplasm)

23. NADP(+) transport, cytoplasm-ER membrane
   NADP(+) (s_1207) <-> NADP(+) (s_2800)  (cytoplasm)

24. O2 transport, cytoplasm-ER membrane
   oxygen (s_1275) <-> oxygen (s_2817)  (cytoplasm)

25. NADH transport, cytoplasm-ER membrane
   NADH (s_1203) <-> NADH (s_2818)  (cytoplasm)

26. NAD transport, cytoplasm-ER membrane
   NAD (s_1198) <-> NAD (s_2820)  (cytoplasm)

27. glycerol 3-phosphate transport, cytoplasm-ER membrane
   glycerol 3-phosphate (s_0767) <-> glycerol 3-phosphate (s_2934)  (cytoplasm)

28. dihydroxyacetone phosphate transport, cytoplasm-ER membrane
   dihydroxyacetone phosphate (s_0629) <-> dihydroxyacetone phosphate (s_2939)  (cytoplasm)

29. diphosphate transport, cytoplasm-ER membrane
   diphosphate (s_0633) <-> diphosphate (s_2834)  (cytoplasm)

30. phosphate transport, cytoplasm-ER membrane
   phosphate (s_1322) <-> phosphate (s_2966)  (cytoplasm)

31. CTP transport, cytoplasm-ER membrane
   CTP (s_0539) <-> CTP (s_3083)  (cytoplasm)

32. CDP transport, cytoplasm-ER membrane
   CDP (s_0467) <-> CDP (s_3215)  (cytoplasm)

33. CMP transport, cytoplasm-ER membrane
   CMP (s_0526) <-> CMP (s_3108)  (cytoplasm)

34. CDP-ethanolamine transport, cytoplasm-ER membrane
   CDP-ethanolamine (s_0474) <-> CDP-ethanolamine (s_3216)  (cytoplasm)

35. CDP-choline transport, cytoplasm-ER membrane
   CDP-choline (s_0469) <-> CDP-choline (s_3217)  (cytoplasm)

36. ATP transport, cytoplasm-ER membrane
   ATP (s_0434) <-> ATP (s_2831)  (cytoplasm)

37. AMP transport, cytoplasm-ER membrane
   AMP (s_0423) <-> AMP (s_2833)  (cytoplasm)

38. L-serine transport, cytoplasm-ER membrane
   L-serine (s_1039) <-> L-serine (s_3107)  (cytoplasm)
   Genes: GAP1 [YKR039W]

39. myo-inositol transport, cytoplasm-ER membrane
   myo-inositol (s_1153) <-> myo-inositol (s_3117)  (cytoplasm)

40. S-adenosyl-L-methionine transport, cytoplasm-ER membrane
   S-adenosyl-L-methionine (s_1416) <-> S-adenosyl-L-methionine (s_3182)  (cytoplasm)

41. S-adenosyl-L-homocysteine transport, cytoplasm-ER membrane
   S-adenosyl-L-homocysteine (s_1413) <-> S-adenosyl-L-homocysteine (s_3183)  (cytoplasm)

42. episterol transport, cytoplasm-ER membrane
   episterol (s_0657) <-> episterol (s_3432)  (cytoplasm)

43. fecosterol transport, cytoplasm-ER membrane
   fecosterol (s_0700) <-> fecosterol (s_3435)  (cytoplasm)

44. lanosterol transport, cytoplasm-ER membrane
   lanosterol (s_1059) <-> lanosterol (s_3438)  (cytoplasm)

45. ergosterol transport, cytoplasm-ER membrane
   ergosterol (s_0666) <-> ergosterol (s_3441)  (cytoplasm)

46. zymosterol transport, cytoplasm-ER membrane
   zymosterol (s_1569) <-> zymosterol (s_3444)  (cytoplasm)

47. diglyceride (1-16:0, 2-16:1) transport, cytoplasm-ER membrane
   diglyceride (1-16:0, 2-16:1) (s_3497) <-> diglyceride (1-16:0, 2-16:1) (s_2967)  (cytoplasm)

48. diglyceride (1-16:1, 2-16:1) transport, cytoplasm-ER membrane
   diglyceride (1-16:1, 2-16:1) (s_3500) <-> diglyceride (1-16:1, 2-16:1) (s_2969)  (cytoplasm)

49. diglyceride (1-18:0, 2-16:1) transport, cytoplasm-ER membrane
   diglyceride (1-18:0, 2-16:1) (s_3502) <-> diglyceride (1-18:0, 2-16:1) (s_2971)  (cytoplasm)

50. diglyceride (1-18:1, 2-16:1) transport, cytoplasm-ER membrane
   diglyceride (1-18:1, 2-16:1) (s_3504) <-> diglyceride (1-18:1, 2-16:1) (s_2973)  (cytoplasm)

51. diglyceride (1-16:0, 2-18:1) transport, cytoplasm-ER membrane
   diglyceride (1-16:0, 2-18:1) (s_3506) <-> diglyceride (1-16:0, 2-18:1) (s_2968)  (cytoplasm)

52. diglyceride (1-16:1, 2-18:1) transport, cytoplasm-ER membrane
   diglyceride (1-16:1, 2-18:1) (s_3508) <-> diglyceride (1-16:1, 2-18:1) (s_2970)  (cytoplasm)

53. diglyceride (1-18:0, 2-18:1) transport, cytoplasm-ER membrane
   diglyceride (1-18:0, 2-18:1) (s_3510) <-> diglyceride (1-18:0, 2-18:1) (s_2972)  (cytoplasm)

54. diglyceride (1-18:1, 2-18:1) transport, cytoplasm-ER membrane
   diglyceride (1-18:1, 2-18:1) (s_3512) <-> diglyceride (1-18:1, 2-18:1) (s_2974)  (cytoplasm)

55. 1-phosphatidyl-1D-myo-inositol (1-16:0, 2-16:1) transport, cytoplasm-ER membrane
   1-phosphatidyl-1D-myo-inositol (1-16:0, 2-16:1) (s_3545) <-> 1-phosphatidyl-1D-myo-inositol (1-16:0, 2-16:1) (s_3118)  (cytoplasm)

56. 1-phosphatidyl-1D-myo-inositol (1-16:1, 2-16:1) transport, cytoplasm-ER membrane
   1-phosphatidyl-1D-myo-inositol (1-16:1, 2-16:1) (s_3547) <-> 1-phosphatidyl-1D-myo-inositol (1-16:1, 2-16:1) (s_3119)  (cytoplasm)

57. 1-phosphatidyl-1D-myo-inositol (1-18:0, 2-16:1) transport, cytoplasm-ER membrane
   1-phosphatidyl-1D-myo-inositol (1-18:0, 2-16:1) (s_3549) <-> 1-phosphatidyl-1D-myo-inositol (1-18:0, 2-16:1) (s_3120)  (cytoplasm)

58. 1-phosphatidyl-1D-myo-inositol (1-18:1, 2-16:1) transport, cytoplasm-ER membrane
   1-phosphatidyl-1D-myo-inositol (1-18:1, 2-16:1) (s_3551) <-> 1-phosphatidyl-1D-myo-inositol (1-18:1, 2-16:1) (s_3121)  (cytoplasm)

59. 1-phosphatidyl-1D-myo-inositol (1-16:0, 2-18:1) transport, cytoplasm-ER membrane
   1-phosphatidyl-1D-myo-inositol (1-16:0, 2-18:1) (s_3553) <-> 1-phosphatidyl-1D-myo-inositol (1-16:0, 2-18:1) (s_3122)  (cytoplasm)

60. 1-phosphatidyl-1D-myo-inositol (1-16:1, 2-18:1) transport, cytoplasm-ER membrane
   1-phosphatidyl-1D-myo-inositol (1-16:1, 2-18:1) (s_3555) <-> 1-phosphatidyl-1D-myo-inositol (1-16:1, 2-18:1) (s_3123)  (cytoplasm)

61. 1-phosphatidyl-1D-myo-inositol (1-18:0, 2-18:1) transport, cytoplasm-ER membrane
   1-phosphatidyl-1D-myo-inositol (1-18:0, 2-18:1) (s_3557) <-> 1-phosphatidyl-1D-myo-inositol (1-18:0, 2-18:1) (s_3124)  (cytoplasm)

62. 1-phosphatidyl-1D-myo-inositol (1-18:1, 2-18:1) transport, cytoplasm-ER membrane
   1-phosphatidyl-1D-myo-inositol (1-18:1, 2-18:1) (s_3559) <-> 1-phosphatidyl-1D-myo-inositol (1-18:1, 2-18:1) (s_3125)  (cytoplasm)

63. sn-glycero-3-phosphocholine transport, ER membrane-cytoplasm
   sn-glycero-3-phosphocholine (s_3447) <-> sn-glycero-3-phosphocholine (s_1433)  (cytoplasm)

64. ergosterol ester transport, ER membrane-cytoplasm
   ergosterol ester backbone (s_3709) <-> ergosterol ester backbone (s_0672)  (cytoplasm)
   Note: pseudo-reaction part of the SLIMEr formalism (PR #112); units in mg/gDWh

65. phosphatidyl-L-serine transport, ER membrane-cytoplasm
   phosphatidyl-L-serine backbone (s_3710) <-> phosphatidyl-L-serine backbone (s_1337)  (cytoplasm)
   Note: pseudo-reaction part of the SLIMEr formalism (PR #112); units in mg/gDWh

66. phosphatidylcholine transport, ER membrane-cytoplasm
   phosphatidylcholine backbone (s_3711) <-> phosphatidylcholine backbone (s_1346)  (cytoplasm)
   Note: pseudo-reaction part of the SLIMEr formalism (PR #112); units in mg/gDWh

67. phosphatidylethanolamine transport, ER membrane-cytoplasm
   phosphatidylethanolamine backbone (s_3712) <-> phosphatidylethanolamine backbone (s_1351)  (cytoplasm)
   Note: pseudo-reaction part of the SLIMEr formalism (PR #112); units in mg/gDWh

68. triglyceride transport, ER membrane-cytoplasm
   triglyceride backbone (s_3713) <-> triglyceride backbone (s_1524)  (cytoplasm)
   Note: pseudo-reaction part of the SLIMEr formalism (PR #112); units in mg/gDWh

69. phosphatidate transport
   phosphatidate backbone (s_3730) -> phosphatidate backbone (s_3731)  (cytoplasm)
   Note: pseudo-reaction part of the SLIMEr formalism (PR #112); units in mg/gDWh

70. diglyceride transport
   diglyceride backbone (s_3732) -> diglyceride backbone (s_3733)  (cytoplasm)
   Note: pseudo-reaction part of the SLIMEr formalism (PR #112); units in mg/gDWh

71. sn-2-acyl-1-lysophosphatidylinositol transport
   sn-2-acyl-1-lysophosphatidylinositol backbone (s_3734) -> sn-2-acyl-1-lysophosphatidylinositol backbone (s_3735)  (cytoplasm)
   Note: pseudo-reaction part of the SLIMEr formalism (PR #112); units in mg/gDWh

72. ATP transport
   ATP (s_0434) + ADP (s_3987) <-> ADP (s_0394) + ATP (s_2831)  (cytoplasm)

Genes: AQY2, AQY1, GAP1